Reactions with no subsystem in Methanococcus maripaludis (strain S2 / LL) (part 2 of 3)
Subsystem of Path2Models BMID000000141286, a genome-scale metabolic model of Methanococcus maripaludis (strain S2 / LL). It holds 346 reactions and 276 genes.

reaction | equation | compartment | EC | gene rule | PMID
MNXR63001_i | L-glutamate + N-acetylglutaminylglutamine amide <-> L-glutamine zwitterion + N-acetylglutaminylglutamine | intracellular | - | MetaCyc_GJ77_1698_MONOMER | -
MNXR62118_i | H(+) + ADP + D-ribose 5-phosphate <-> aldehydo-D-ribose + ATP | intracellular | 2.7.1.15 | MetaCyc_GJ77_445_MONOMER | -
MNXR24255_i | beta-D-ribose <-> aldehydo-D-ribose | intracellular | - | - | -
MNXR5507_i | H2O + cytidine <-> aldehydo-D-ribose + cytosine | intracellular | 3.2.2.- | - | -
MNXR37090_i | ADP + phosphate + diphthamide in eEF-2 <-> diphthine in eEF-2 + NH4(+) + ATP | intracellular | 6.3.1.14 | - | -
MNXR55300_i | H(+) + H2O + 2,5-diamino-6-(5-phospho-D-ribitylamino)pyrimidin-4(3H)-one <-> 5-amino-6-(5-phospho-D-ribitylamino)uracil + NH4(+) | intracellular | 3.5.4.- | - | -
MNXR1241_i | H(+) + H2O + sulfoethylcysteine <-> H(+) + NH4(+) + pyruvate + coenzyme M | intracellular | - | - | -
MNXR36583_i: Coenzyme B:coenzyme M:methanophenazine oxidoreductase | coenzyme M + Coenzyme B <-> CoM-S-S-CoB(4-) | intracellular | 1.8.98.1 | hdrB or hdrB or hdrC or hdrC or MMP_RS04295 or MMP_RS08740 | -
MNXR8196_i | methanophenazine + coenzyme M + coenzyme B(3-) <-> CoM-S-S-CoB(4-) + dihydromethanophenazine | intracellular | 1.8.98.1 | MetaCyc_GJ77_855_MONOMER or MetaCyc_GJ77_1083_MONOMER or MetaCyc_GJ77_1084_MONOMER or MetaCyc_GJ77_1746_MONOMER | -
MNXR61038_i: hydrogen:2-(2,3-dihydropentaprenyloxy)phenazine oxidoreductase | methanophenazine + H2 <-> dihydromethanophenazine | intracellular | 1.12.2.-, 1.12.98.3 | MetaCyc_GJ77_1742_MONOMER or MetaCyc_GJ77_1743_MONOMER or MetaCyc_GJ77_1744_MONOMER or MetaCyc_GJ77_1745_MONOMER | -
MNXR23058_i | methanophenazine + a reduced cofactor F420 <-> dihydromethanophenazine + an oxidized factor F420 | intracellular | - | MetaCyc_GJ77_1499_MONOMER | -
MNXR20547_i | 5-methyl-5,6,7,8-tetrahydromethanopterin + an oxidized factor F420 <-> a reduced cofactor F420 + 5,10-methylenetetrahydromethanopterin(3-) | intracellular | 1.5.99.11 | MetaCyc_GJ77_69_MONOMER | -
MNXR19297_i | H(+) + an oxidized factor F420 + 5,10-methylenetetrahydromethanopterin(3-) <-> a reduced cofactor F420 + 5,10-(methanylylidene)tetrahydromethanopterin(2-) | intracellular | 1.5.99.9 | MetaCyc_GJ77_397_MONOMER | -
MNXR3450_i | methyl-CoM(1-) + coenzyme B(3-) <-> CoM-S-S-CoB(4-) + methane | intracellular | 2.8.4.1 | MetaCyc_GJ77_648_MONOMER or MetaCyc_GJ77_1597_MONOMER or MetaCyc_GJ77_1598_MONOMER or MetaCyc_GJ77_1599_MONOMER or MetaCyc_GJ77_1600_MONOMER or MetaCyc_GJ77_1601_MONOMER | -
MNXR61902_i | H2O + a [protein]-L-glutamine <-> NH4(+) + peptidyl-glutamate | intracellular | 3.5.1.44 | MetaCyc_GJ77_958_MONOMER | -
MNXR62022_i | methanol + peptidyl-glutamate <-> a protein-L-glutamate--O5-methyl-ester + H2O | intracellular | 3.1.1.61 | MetaCyc_GJ77_956_MONOMER | -
MNXR56370_i: 2-Acetolactate pyruvate-lyase (carboxylating) | pyruvate + 2-Hydroxyethyl-ThPP <-> H(+) + 2-acetyllactate + Thiamine diphosphate | intracellular | 2.2.1.6 | MMP_RS00815 or MMP_RS03415 or ilvN | -
MNXR62612_i | Thiamine diphosphate + a [pyruvate dehydrogenase E2 protein] N6-S-acetyldihydrolipoyl-L-lysine <-> a [pyruvate dehydrogenase E2 protein] N6-lipoyl-L-lysine + 2-Hydroxyethyl-ThPP | intracellular | - | - | -
MNXR24112_i | H(+) + pyruvate + a [pyruvate dehydrogenase E2 protein] N6-lipoyl-L-lysine <-> CO(2) + a [pyruvate dehydrogenase E2 protein] N6-S-acetyldihydrolipoyl-L-lysine | intracellular | 1.2.4.1 | - | -
MNXR24111_i | CoA + a [pyruvate dehydrogenase E2 protein] N6-S-acetyldihydrolipoyl-L-lysine <-> a [pyruvate dehydrogenase E2 protein] N6-dihydrolipoyl-L-lysine + acetyl-CoA(4-) | intracellular | 2.3.1.12 | - | -
MNXR24110_i | H(+) + NADH(2-) + a [pyruvate dehydrogenase E2 protein] N6-lipoyl-L-lysine <-> a [pyruvate dehydrogenase E2 protein] N6-dihydrolipoyl-L-lysine + NAD(+) | intracellular | 1.8.1.4 | - | -
MNXR62045_i | 5 H(+) + NADH(2-) + L-glutamine residue <-> 4 H(+) + an ubiquinol + NAD(+) | intracellular | 1.6.5.3 | MetaCyc_GJ77_1184_MONOMER or MetaCyc_GJ77_1498_MONOMER or MetaCyc_GJ77_1499_MONOMER or MetaCyc_GJ77_1663_MONOMER or MetaCyc_GJ77_1664_MONOMER or MetaCyc_GJ77_1670_MONOMER | -
MNXR63948_i | (S)-dihydroorotate + L-glutamine residue <-> an ubiquinol + orotate | intracellular | 1.3.5.2, 1.3.99.11 | MetaCyc_GJ77_949_MONOMER | -
MNXR64189_i | succinate(2-) + L-glutamine residue <-> an ubiquinol + fumarate(2-) | intracellular | 1.3.5.1 | MetaCyc_GJ77_1308_MONOMER | -
MNXR22505_i | L-canavanine + fumarate(2-) <-> canavaninosuccinate | intracellular | 4.3.2.1 | MetaCyc_GJ77_19_MONOMER | -
MNXR52112_i | succinate(2-) + a menaquinone <-> a menaquinol + fumarate(2-) | intracellular | 1.3.5.4 | MetaCyc_GJ77_1308_MONOMER | -
MNXR52443_i | orotate + a menaquinol <-> (S)-dihydroorotate + a menaquinone | intracellular | 1.3.5.2 | MetaCyc_GJ77_949_MONOMER | -
MNXR49242_i | orotate + an electron-transfer-related quinol <-> (S)-dihydroorotate + an electron-transfer-related quinone | intracellular | 1.3.5.2 | MetaCyc_GJ77_949_MONOMER | -
MNXR61473_i | H(+) + NADH(2-) + a [lipoyl-carrier protein] N6-lipoyl-L-lysine <-> a [lipoyl-carrier protein] N6-dihydrolipoyl-L-lysine + NAD(+) | intracellular | 1.8.1.4 | MetaCyc_GJ77_1369_MONOMER | -
MNXR22918_i | H(+) + NADH(2-) + an [apo BCAA dehydrogenase E2 protein] N6-lipoyl-L-lysine <-> an [apo BCAA dehydrogenase E2 protein] N6-dihydrolipoyl-L-lysine + NAD(+) | intracellular | 1.8.1.4 | - | -
MNXR7792_i: Acetyl-CoA:chloramphenicol O3-acetyltransferase | CoA + chloramphenicol 3-acetate <-> acetyl-CoA(4-) + chloramphenicol | intracellular | 2.3.1.28 | MetaCyc_GJ77_1392_MONOMER | -
MNXR61851_i | CoA + acetoacetyl-CoA <-> 2 acetyl-CoA(4-) | intracellular | 2.3.1.9 | MetaCyc_GJ77_1243_MONOMER | -
MNXR62028_i | CoA + 2-methylacetoacetyl-CoA(4-) <-> acetyl-CoA(4-) + propanoyl-CoA | intracellular | 2.3.1.9 | MetaCyc_GJ77_1243_MONOMER | -
MNXR62075_i | ADP + phosphate + propanoyl-CoA <-> CoA + ATP + propionate | intracellular | 6.2.1.13 | MetaCyc_GJ77_275_MONOMER | -
MNXR63420_i | H2O + propanoyl-CoA <-> H(+) + CoA + propionate | intracellular | 3.1.2.18 | - | -
MNXR62625_i | CoA + β-ketovaleryl-CoA <-> acetyl-CoA(4-) + propanoyl-CoA | intracellular | 2.3.1.9 | MetaCyc_GJ77_1243_MONOMER | -
MNXR61479_i | CO(2) + reduced ferredoxin + propanoyl-CoA <-> CoA + 2-oxobutanoate + oxidized ferredoxin | intracellular | 1.2.7.2 | MetaCyc_GJ77_327_MONOMER | -
MNXR63181_i | H(+) + 2-oxobutanoate + NADPH <-> 2-hydroxybutyrate + NADP(+) | intracellular | 1.1.1.272 | - | -
MNXR62516_i | H(+) + H(+) + apo-4'-lycopenoate + NADPH <-> apo-4'-lycopenal + H2O + NADP(+) | intracellular | 1.2.1.- | MetaCyc_GJ77_1460_MONOMER | -
MNXR7114_i: aldehyde:NADP+ oxidoreductase | H2O + aldehyde + NADP(+) <-> 2 H(+) + NADPH + fatty acid anion | intracellular | 1.2.1.4, 1.2.1.5 | MetaCyc_GJ77_1460_MONOMER | -
RXN-14023 | glycolaldehyde + H(+) + NADPH <-> ethylene glycol + NADP(+) | intracellular | - | MetaCyc_GJ77_1460_MONOMER | -
MNXR3146_i | H(+) + (S)-2-hydroxy-2-ethyl-3-oxobutanoate + NADPH <-> (2R,3R)-2,3-dihydroxy-3-methylpentanoate + NADP(+) | intracellular | 1.1.1.86 | MetaCyc_GJ77_682_MONOMER | -
MNXR63284_i | H(+) + NADPH + acetoacetyl-CoA <-> (R)-3-hydroxybutanoyl-CoA(4-) + NADP(+) | intracellular | 1.1.1.36 | - | -
MNXR32099_i | H(+) + NADPH + precorrin-6A <-> NADP(+) + precorrin-6B | intracellular | 1.3.1.54 | MetaCyc_GJ77_627_MONOMER | -
RXN-14014 | (4S)-4-hydroxy-2,3,4,5-tetrahydro-(2S)-dipicolinate + NADPH + H(+) <-> (S)-2,3,4,5-tetrahydrodipicolinate(2-) + NADP(+) + H2O | intracellular | - | MetaCyc_GJ77_953_MONOMER | -
MNXR55299_i | H(+) + NADPH + 2,5-diamino-4-hydroxy-6-(5-phosphonatoribosylamino)pyrimidine(3-) <-> NADP(+) + 2,5-diamino-6-(5-phospho-D-ribitylamino)pyrimidin-4(3H)-one | intracellular | 1.1.1.302 | MetaCyc_GJ77_1385_MONOMER | -
MNXR1262_i | H(+) + cobalt-precorrin-6A + NADPH <-> cobalt-precorrin-6B + NADP(+) | intracellular | - | MetaCyc_GJ77_627_MONOMER | -
MNXR17541_i | H(+) + S-adenosyl-L-homocysteine + cobalt-precorrin-7 <-> S-adenosyl-L-methionine + cobalt-precorrin-6B | intracellular | 2.1.1.- | MetaCyc_GJ77_1258_MONOMER | -
MNXR37815_i | H(+) + S-adenosyl-L-homocysteine + cobalt-precorrin-3 <-> S-adenosyl-L-methionine + cobalt-precorrin-2 | intracellular | 2.1.1.151 | MetaCyc_GJ77_341_MONOMER | -
MNXR49917_i | S-adenosyl-L-methionine + a reduced flavodoxin + a [formate C acetyltransferase]-glycine <-> a [formate C acetyltransferase]-glycin -2-yl radical + a flavodoxin semiquinone + 5'-deoxyadenosine + L-methionine zwitterion | intracellular | 1.97.1.4 | MetaCyc_GJ77_572_MONOMER or MetaCyc_GJ77_608_MONOMER | -
MNXR61744_i | H2O + a protein with N-terminal methionine <-> L-methionine zwitterion + a peptide | intracellular | 3.4.11.18 | MetaCyc_GJ77_1481_MONOMER | -
MNXR63596_i | thioredoxin + a protein-L-methionine-(S)-S-oxide <-> thioredoxin disulfide + H2O + L-methionine zwitterion | intracellular | 1.8.4.11 | MetaCyc_GJ77_878_MONOMER | -
MNXR7456_i: 2'-Deoxyribonucleoside triphosphate:oxydized-thioredoxin 2'-oxidoreductase | thioredoxin + ribonucleoside triphosphate <-> thioredoxin disulfide + H2O + 2'-deoxyribonucleoside triphosphate | intracellular | 1.17.4.2 | MetaCyc_GJ77_249_MONOMER | -
MNXR59141_i: Deoxynucleoside triphosphate:DNA deoxynucleotidyltransferase | 2'-deoxyribonucleoside triphosphate + DNA <-> diphosphate(3-) + DNA | intracellular | 2.7.7.31, 2.7.7.49, 2.7.7.7 | MetaCyc_GJ77_14_MONOMER or MetaCyc_GJ77_32_MONOMER or MetaCyc_GJ77_405_MONOMER | -
MNXR36846_i | DNA <-> DNA + a nucleoside monophosphate | intracellular | 3.1.11.2 | MetaCyc_GJ77_1042_MONOMER | -
MNXR61637_i | H2O + single-stranded DNA <-> a single-stranded oligodeoxyribonucleotide + a nucleoside monophosphate | intracellular | 3.1.11.6 | MetaCyc_GJ77_760_MONOMER or MetaCyc_GJ77_761_MONOMER | -
MNXR37998_i | a tRNA precursor with a 5' extension and a long 3' trailer <-> a tRNA precursor with a 5' extension and a short 3' extension + a nucleoside monophosphate | intracellular | 3.1.13.1 | MetaCyc_GJ77_936_MONOMER | -
MNXR24313_i | a polycistronic tRNA precursor <-> a tRNA precursor with a 5' extension and a short 3' extension + a polycistronic tRNA precursor | intracellular | 3.1.26.12 | MetaCyc_GJ77_936_MONOMER | -
MNXR19665_i | a tRNA precursor with a 5' extension and a short 3' extension <-> a single-stranded RNA + a tRNA precursor with a short 3' extension | intracellular | 3.1.26.5 | MetaCyc_GJ77_457_MONOMER or MetaCyc_GJ77_936_MONOMER or MetaCyc_GJ77_951_MONOMER or MetaCyc_GJ77_1444_MONOMER | -
MNXR61664_i | messenger RNA <-> 2 a single-stranded RNA | intracellular | 3.1.26.-, 3.1.27.6 | MetaCyc_GJ77_1385_MONOMER | -
MNXR24321_i | RNase E mRNA processing substrate <-> RNase E processing product mRNA + a single-stranded RNA | intracellular | 3.1.26.12 | MetaCyc_GJ77_936_MONOMER | -
MNXR19661_i | RNase E degradation substrate mRNA <-> a single-stranded RNA | intracellular | 3.1.26.12 | MetaCyc_GJ77_936_MONOMER | -
MNXR24322_i | 5S rRNA + 2 a single-stranded RNA <-> 9S rRNA | intracellular | 3.1.26.12 | MetaCyc_GJ77_936_MONOMER | -
MNXR24323_i | RNase G degradation substrate mRNA <-> 2 a single-stranded RNA | intracellular | 3.1.26.12 | MetaCyc_GJ77_936_MONOMER | -
MNXR19663_i | RNase III mRNA processing substrate <-> RNase III processing product mRNA + 2 a single-stranded RNA | intracellular | 3.1.26.3 | MetaCyc_GJ77_936_MONOMER or MetaCyc_GJ77_1565_MONOMER | -
MNXR24308_i | a tRNA precursor with a 5' extension <-> a single-stranded RNA + an uncharged tRNA | intracellular | 3.1.26.5 | MetaCyc_GJ77_457_MONOMER or MetaCyc_GJ77_936_MONOMER or MetaCyc_GJ77_951_MONOMER or MetaCyc_GJ77_1444_MONOMER | -
MNXR24306_i | a polycistronic tRNA precursor <-> a polycistronic tRNA precursor + a tRNA precursor with a 5' extension and a long 3' trailer | intracellular | 3.1.26.12 | MetaCyc_GJ77_936_MONOMER | -
MNXR36848_i | a nucleoside monophosphate <-> RNase II degradation substrate mRNA | intracellular | 3.1.13.1 | MetaCyc_GJ77_936_MONOMER | -
MNXR61655_i | H2O + a RNA-DNA hybrid <-> DNA + a nucleoside monophosphate | intracellular | 3.1.26.4 | MetaCyc_GJ77_867_MONOMER or MetaCyc_GJ77_1385_MONOMER or MetaCyc_GJ77_1411_MONOMER | -
MNXR61647_i | H2O + DNA <-> a 5'-phospho terminated DNA + a 3'-hydroxy terminated DNA | intracellular | 3.1.21.7 | MetaCyc_GJ77_89_MONOMER | -
MNXR9544_i | diphosphate(3-) + precursor Z <-> GTP | intracellular | 4.1.99.18 | MetaCyc_GJ77_686_MONOMER or MetaCyc_GJ77_1680_MONOMER | -
MNXR62201_i | 2 H(+) + ATP + O-phospho-L-serine + tRNA(Cys) <-> diphosphate(3-) + O-phospho-L-seryl-tRNACys + AMP | intracellular | 6.1.1.27 | MetaCyc_GJ77_716_MONOMER | -
MNXR62202_i | H(+) + phosphate + L-cysteinyl-tRNA(Cys) <-> O-phospho-L-seryl-tRNACys + hydrogen sulfide | intracellular | 2.5.1.73 | MetaCyc_GJ77_1271_MONOMER | -
MNXR20777_i | diphosphate(3-) + Cyclic-Phosphate-Terminated-RNAs + AMP <-> 3-Prime-Phosphate-Terminated-RNAs + ATP | intracellular | 6.5.1.4 | MetaCyc_GJ77_676_MONOMER | -
MNXR24844_i | ATP + a tRNA precursor + 2 CTP(3-) <-> 3 diphosphate(3-) + a tRNA containing a 3' CCA end | intracellular | 2.7.7.72 | MetaCyc_GJ77_979_MONOMER | -
MNXR55148_i | H(+) + ATP + coenzyme gamma-F420-2(4-) <-> H(+) + diphosphate(3-) + coenzyme F390 (adenosine) | intracellular | - | MetaCyc_GJ77_181_MONOMER or MetaCyc_GJ77_336_MONOMER or MetaCyc_GJ77_744_MONOMER | -
MNXR63860_i | H(+) + MoO2-molybdopterin cofactor + GTP <-> diphosphate(3-) + Mo(VI)-molybdopterin guanine dinucleotide | intracellular | 2.7.7.77 | MetaCyc_GJ77_601_MONOMER | -
MNXR20824_i | H2O + GTP <-> H(+) + diphosphate(3-) + 7,8-dihydro-D-neopterin 2',3'-cyclic phosphate(1-) + formate | intracellular | 3.5.4.n2 | MetaCyc_GJ77_45_MONOMER | -
MNXR22084_i | H2O + 7,8-dihydro-D-neopterin 2',3'-cyclic phosphate(1-) <-> H(+) + 7,8-dihydroneopterin 2'-phosphate | intracellular | - | MetaCyc_GJ77_252_MONOMER | -
MNXR22085_i | phosphate + 7,8-dihydroneopterin <-> 7,8-dihydroneopterin 2'-phosphate + H2O | intracellular | 3.6.1.- | - | -
MNXR1579_i | H2O + 7,8-dihydro-D-neopterin 2',3'-cyclic phosphate(1-) <-> H(+) + 7,8-dihydroneopterin 3'-phosphate(2-) | intracellular | - | MetaCyc_GJ77_252_MONOMER | -
MNXR2834_i: GTP 7,8-8,9-dihydrolase | H2O + GTP <-> H(+) + formate + 7,8-dihydroneopterin 3'-triphosphate(4-) | intracellular | 3.5.4.16 | MetaCyc_GJ77_45_MONOMER | -
MNXR14612_i | diphosphate(3-) + RNA <-> RNA + ribonucleoside triphosphate | intracellular | 2.7.7.48, 2.7.7.6 | MetaCyc_GJ77_105_MONOMER or MetaCyc_GJ77_283_MONOMER or MetaCyc_GJ77_467_MONOMER or MetaCyc_GJ77_468_MONOMER or MetaCyc_GJ77_1358_MONOMER or MetaCyc_GJ77_1362_MONOMER or MetaCyc_GJ77_1364_MONOMER or MetaCyc_GJ77_1397_MONOMER or MetaCyc_GJ77_1398_MONOMER or MetaCyc_GJ77_1399_MONOMER or MetaCyc_GJ77_1400_MONOMER or MetaCyc_GJ77_1401_MONOMER or MetaCyc_GJ77_1466_MONOMER | -
MNXR61660_i | RNA + H2O <-> a 3' phosphooligonucleotide + nucleoside 3'-phosphate | intracellular | 3.1.27.1, 3.1.27.5 | MetaCyc_GJ77_936_MONOMER or MetaCyc_GJ77_1385_MONOMER | -
MNXR61663_i | RNA + H2O <-> a 3' phosphooligonucleotide + a 3'-phosphomononucleotide | intracellular | 3.1.27.3, 3.1.27.4 | MetaCyc_GJ77_1385_MONOMER | -
MNXR61669_i | H2O + polynucleotide <-> a 3' phosphooligonucleotide + nucleoside 3'-phosphate | intracellular | 3.1.31.1 | MetaCyc_GJ77_1232_MONOMER | -
MNXR6657_i: NTP phosphohydrolase | H2O + ribonucleoside triphosphate <-> 2 H(+) + ribonucleoside diphosphate + phosphate | intracellular | 3.6.1.15, 3.6.4.13 | MetaCyc_GJ77_236_MONOMER | -
MNXR8314_i: ATP:nucleoside-diphosphate phosphotransferase | H(+) + ATP + ribonucleoside diphosphate <-> ribonucleoside triphosphate + ADP | intracellular | 2.7.4.6 | MetaCyc_GJ77_305_MONOMER | -
MNXR62135_i | selenophosphate + O-phospho-L-seryl-tRNA(Sec) <-> diphosphate(3-) + H2O + L-selenocysteinyl-tRNA(Sec) | intracellular | 2.9.1.2 | MetaCyc_GJ77_623_MONOMER | -
MNXR63502_i | H(+) + ATP + molybdopterin(3-) <-> diphosphate(3-) + adenylyl-molybdopterin | intracellular | 2.7.7.75 | - | -
MNXR61222_i: adenylyl-molybdopterin:molybdate molybdate transferase (AMP-forming) | H(+) + molybdic acid + adenylyl-molybdopterin <-> 3 H(+) + AMP + H2O + MoO2-molybdopterin cofactor | intracellular | 2.10.1.1 | MetaCyc_GJ77_1661_MONOMER | -
MNXR62641_i | 2 H(+) + 2-Methyl-4-amino-5-hydroxymethylpyrimidine diphosphate + (R,Z)- 2-(2-carboxy-4-methylthiazol-5(2H)-ylidene)ethyl phosphate <-> diphosphate(3-) + CO(2) + thiamine(1+) monophosphate(2-) | intracellular | 2.5.1.3 | MetaCyc_GJ77_1170_MONOMER | -
MNXR37414_i | H(+) + a pimelyl-[acp] + L-alanine zwitterion <-> 8-amino-7-oxononanoic acid zwitterion + CO(2) + holo-[acyl-carrier protein] | intracellular | 2.3.1.47 | MetaCyc_GJ77_1616_MONOMER | -
MNXR37885_i | CO(2) + a 3-oxo-palmitoyl-[acp] + holo-[acyl-carrier protein] <-> a myristoyl-[acp] + a malonyl-[acp] | intracellular | 2.3.1.41 | - | -
MNXR63797_i | H(+) + a myristoyl-[acp] + malonyl-CoA <-> CoA + CO(2) + a 3-oxo-palmitoyl-[acp] | intracellular | 2.3.1.41 | MetaCyc_GJ77_594_MONOMER | -
MNXR23882_i | H(+) + NADPH + a 3-oxo-palmitoyl-[acp] <-> an (R)-3-hydroxypalmitoyl-[acp] + NADP(+) | intracellular | 1.1.1.100 | - | -
MNXR20008_i | H2O + a trans hexadecenoyl-[acp] <-> an (R)-3-hydroxypalmitoyl-[acp] | intracellular | 4.2.1.59 | - | -
MNXR61445_i | H(+) + a 2-oxocarboxylate + NADPH <-> NADP(+) + a D-2-hydroxyacid | intracellular | 1.1.1.272 | MetaCyc_GJ77_1164_MONOMER | -
MNXR5632_i | H(+) + oxalatosuccinate(3-) + NADPH <-> D-threo-isocitrate(3-) + NADP(+) | intracellular | 1.1.1.-, 1.1.1.42 | - | -
MNXR444_i | H2O + cis-aconitate(3-) <-> D-threo-isocitrate(3-) | intracellular | 4.2.1.3 | MetaCyc_GJ77_1518_MONOMER | -
RXN-14047 | citrate <-> D-threo-isocitrate(3-) | intracellular | - | MetaCyc_GJ77_1518_MONOMER | -
MNXR3069_i | D-threo-isocitrate(3-) + NADP(+) <-> CO(2) + 2-oxoglutarate + NADPH | intracellular | 1.1.1.42 | MetaCyc_GJ77_910_MONOMER | -
MNXR62640_i | 2 H(+) + 2-Methyl-4-amino-5-hydroxymethylpyrimidine diphosphate + 2-(2-carboxy-4-methylthiazol-5-yl)ethyl phosphate <-> diphosphate(3-) + CO(2) + thiamine(1+) monophosphate(2-) | intracellular | 2.5.1.3 | MetaCyc_GJ77_1170_MONOMER | -
MNXR37883_i | CO(2) + a 3-oxo-dodecanoyl-[acp] + holo-[acyl-carrier protein] <-> a decanoyl-[acp] + a malonyl-[acp] | intracellular | 2.3.1.41 | - | -
MNXR23872_i | H(+) + NADPH + a trans-Δ2-decenoyl-[acp] <-> NADP(+) + a decanoyl-[acp] | intracellular | 1.3.1.39 | MetaCyc_GJ77_594_MONOMER | -
MNXR63795_i | H(+) + a decanoyl-[acp] + malonyl-CoA <-> CoA + CO(2) + a 3-oxo-dodecanoyl-[acp] | intracellular | 2.3.1.41 | MetaCyc_GJ77_594_MONOMER | -
MNXR23874_i | H(+) + NADPH + a 3-oxo-dodecanoyl-[acp] <-> a (R)-3-hydroxydodecanoyl-[acp] + NADP(+) | intracellular | 1.1.1.100 | - | -
MNXR23875_i | H2O + a trans dodec-2-enoyl-[acp] <-> a (R)-3-hydroxydodecanoyl-[acp] | intracellular | 4.2.1.59 | MetaCyc_GJ77_594_MONOMER | -
MNXR21506_i | H(+) + a 3-oxo-glutaryl-[acp] methyl ester + NADPH <-> a 3R-hydroxyglutaryl-[acp] methyl ester + NADP(+) | intracellular | 1.1.1.100 | - | -
MNXR21510_i | H(+) + a 3-oxo-pimelyl-[acp] methyl ester + NADPH <-> a 3R-hydroxypimelyl-[acp] methyl ester + NADP(+) | intracellular | 1.1.1.100 | - | -
MNXR23869_i | H(+) + NADPH + a trans oct-2-enoyl-[acp] <-> NADP(+) + an octanoyl-[acp] | intracellular | 1.3.1.39 | MetaCyc_GJ77_594_MONOMER | -
MNXR37882_i | CO(2) + a 3-oxo-decanoyl-[acp] + holo-[acyl-carrier protein] <-> an octanoyl-[acp] + a malonyl-[acp] | intracellular | 2.3.1.41 | - | -
MNXR63794_i | H(+) + an octanoyl-[acp] + malonyl-CoA <-> CoA + CO(2) + a 3-oxo-decanoyl-[acp] | intracellular | 2.3.1.41 | MetaCyc_GJ77_594_MONOMER | -
MNXR23871_i | H(+) + NADPH + a 3-oxo-decanoyl-[acp] <-> NADP(+) + an (R)-3-hydroxydecanoyl-[acp] | intracellular | 1.1.1.100 | - | -
MNXR20342_i | H2O + a trans-Δ2-decenoyl-[acp] <-> an (R)-3-hydroxydecanoyl-[acp] | intracellular | 4.2.1.59 | - | -
MNXR19616_i | H(+) + NADPH + a 3-oxoacyl-[acp] <-> NADP(+) + a (3R)-3-hydroxyacyl-[acyl-carrier protein] | intracellular | 1.1.1.100 | MetaCyc_GJ77_594_MONOMER | -
MNXR19611_i | H2O + a trans-2-enoyl-[acyl-carrier protein] <-> a (3R)-3-hydroxyacyl-[acyl-carrier protein] | intracellular | 4.2.1.59 | MetaCyc_GJ77_594_MONOMER | -
MNXR23862_i | H(+) + NADPH + a crotonyl-[acp] <-> NADP(+) + a butyryl-[acp] | intracellular | 1.3.1.39 | MetaCyc_GJ77_594_MONOMER | -
MNXR63792_i | H(+) + a butyryl-[acp] + malonyl-CoA <-> CoA + CO(2) + a 3-oxo-hexanoyl-[acp] | intracellular | 2.3.1.41 | MetaCyc_GJ77_594_MONOMER | -